Path2Models BMID000000140395: Vitamin B6 metabolism
Organism: Xylanimonas cellulosilytica (strain DSM 15894 / CECT 5975 / LMG 20990 / XIL07)
9 reactions and 7 genes.
The model assigns no subsystems; reactions are grouped by the KEGG pathway of their KEGG reaction, so a group may be only a fragment of its pathway. Arrows are two-way because the pipeline did not curate directions.

- 2 H(+) + (2S)-2-amino-3-oxo-4-(phosphonatooxy)butanoate <=> 3-ammonio-2-oxopropyl phosphate(1-) + CO(2) in the intracellular. R07406 (EC 1.1.1.262), no gene assigned.
- H(+) + 2 H2O + pyridoxine 5'-phosphate(2-) + phosphate <=> 3-ammonio-2-oxopropyl phosphate(1-) + 1-deoxy-D-xylulose 5-phosphate(2-) in the intracellular. pyridoxine 5'-phosphate synthase (EC 2.6.99.2), no gene assigned.
- dioxygen + pyridoxine 5'-phosphate(2-) <=> pyridoxal 5'-phosphate + hydrogen peroxide in the intracellular. Pyridoxine 5-phosphate:oxygen oxidoreductase (EC 1.4.3.5), no gene assigned.
- H(+) + pyridoxal 5'-phosphate + 3 H2O + L-glutamate + phosphate <=> D-ribulose 5-phosphate(2-) + L-glutamine zwitterion + D-glyceraldehyde 3-phosphate in the intracellular. Pyridoxal 5-phosphate synthase (EC 4.3.3.6), encoded by Xcel_1664 or Xcel_1662.
- H2O + 4-(phosphonooxy)-L-threonine <=> 4-hydroxy-L-threonine + phosphate in the intracellular. O-Phospho-4-hydroxy-L-threonine phospho-lyase (adding water) (EC 4.2.3.1), encoded by Xcel_2464.
- 2-oxoglutarate + 4-(phosphonooxy)-L-threonine <=> (R)-3-hydroxy-2-oxo-4-(phosphonatoooxy)butanoate + L-glutamate in the intracellular. O-Phospho-4-hydroxy-L-threonine:2-oxoglutarate aminotransferase (EC 2.6.1.52), encoded by Xcel_2846 or MetaCyc_GHA2_2899_MONOMER.
- H(+) + NADH(2-) + (R)-3-hydroxy-2-oxo-4-(phosphonatoooxy)butanoate <=> 4-O-phosphonato-D-erythronate(3-) + NAD(+) in the intracellular. 4-phospho-D-erythronate:NAD+ 2-oxidoreductase (EC 1.1.1.290), encoded by MetaCyc_GHA2_1287_MONOMER.
- H2O + D-erythrose 4-phosphate(2-) + NAD(+) <=> 2 H(+) + NADH(2-) + 4-O-phosphonato-D-erythronate(3-) in the intracellular. D-erythrose 4-phosphate:NAD+ oxidoreductase (EC 1.2.1.72), encoded by MetaCyc_GHA2_2346_MONOMER.
- 2 H(+) + NADH(2-) + (2S)-2-amino-3-oxo-4-(phosphonatooxy)butanoate <=> 4-(phosphonooxy)-L-threonine + NAD(+) in the intracellular. NAD-dependent threonine 4-phosphate dehydrogenase (EC 1.1.1.262), no gene assigned.